One subsystem of Alcanivorax-pacificus (paromita98/RECONSTRUCTION-OF-GENOME-SCALE-METABOLIC-MODEL), a genome-scale metabolic model of Isoalcanivorax pacificus: 45 reactions and 5 genes.

reaction | equation | compartment | EC | gene rule | PMID
Succinyl-CoA:acetyl-CoA C-acyltransferase | CoA + 3-Oxoadipyl-CoA => Acetyl-CoA + Succinyl-CoA | cytosol | 2.3.1.16 | - | -
acetyl-CoA:propanoyl-CoA 2-C-acetyltransferase | Acetyl-CoA + Propionyl-CoA <=> CoA + 2-Methylacetoacetyl-CoA | cytosol | 2.3.1.16 | - | -
butanoyl-CoA:acetyl-CoA C-butanoyltransferase | Acetyl-CoA + Butyryl-CoA <=> CoA + 3-Oxohexanoyl-CoA | cytosol | 2.3.1.16 | - | -
(S)-Hydroxyhexanoyl-CoA:NAD+ oxidoreductase | NAD + (S)-Hydroxyhexanoyl-CoA <=> H+ + NADH + 3-Oxohexanoyl-CoA | cytosol | 1.1.1.35 | NZ_CP004387_1_2463094_2461097 or NZ_CP004387_1_2848754_2850901 | -
Octanoyl-CoA:acetyl-CoA C-acyltransferase | Acetyl-CoA + Octanoyl-CoA <=> CoA + 3-Oxodecanoyl-CoA | cytosol | 2.3.1.16 | - | -
(S)-Hydroxydecanoyl-CoA:NAD+ oxidoreductase | NAD + (S)-Hydroxydecanoyl-CoA <=> H+ + NADH + 3-Oxodecanoyl-CoA | cytosol | 1.1.1.35 | NZ_CP004387_1_2463094_2461097 or NZ_CP004387_1_2848754_2850901 | -
myristoyl-CoA:acetylCoA C-myristoyltransferase | Acetyl-CoA + Myristoyl-CoA <=> CoA + 3-Oxopalmitoyl-CoA | cytosol | 2.3.1.16 | - | -
(S)-3-Hydroxyhexadecanoyl-CoA:NAD+ oxidoreductase | NAD + (S)-3-Hydroxyhexadecanoyl-CoA <=> H+ + NADH + 3-Oxopalmitoyl-CoA | cytosol | 1.1.1.35 | NZ_CP004387_1_2463094_2461097 or NZ_CP004387_1_2848754_2850901 | -
Decanoyl-CoA:acetyl-CoA C-acyltransferase | Acetyl-CoA + Decanoyl-CoA <=> CoA + 3-Oxododecanoyl-CoA | cytosol | 2.3.1.16 | - | -
(S)-3-Hydroxydodecanoyl-CoA:NAD+ oxidoreductase | NAD + (S)-3-Hydroxydodecanoyl-CoA <=> H+ + NADH + 3-Oxododecanoyl-CoA | cytosol | 1.1.1.35 | NZ_CP004387_1_2463094_2461097 or NZ_CP004387_1_2848754_2850901 | -
Hexanoyl-CoA:acetyl-CoA C-acyltransferase | Acetyl-CoA + Hexanoyl-CoA <=> CoA + 3-Oxooctanoyl-CoA | cytosol | 2.3.1.16 | - | -
(S)-Hydroxyoctanoyl-CoA:NAD+ oxidoreductase | NAD + (S)-Hydroxyoctanoyl-CoA <=> H+ + NADH + 3-Oxooctanoyl-CoA | cytosol | 1.1.1.35 | NZ_CP004387_1_2463094_2461097 or NZ_CP004387_1_2848754_2850901 | -
rxn03796 | CoA + Benzoyl acetyl-CoA <=> H+ + Acetyl-CoA + Benzoyl-CoA | cytosol | 2.3.1.16 | - | -
Acyl-CoA:acetyl-CoA C-acyltransferase | Acetyl-CoA + Acyl-CoA <=> CoA + 3-Oxoacyl-CoA | cytosol | 2.3.1.16 | - | -
(3S)-3-Hydroxyacyl-CoA:NAD+ oxidoreductase | NAD + (S)-3-Hydroxyacyl-CoA <=> H+ + NADH + 3-Oxoacyl-CoA | cytosol | 1.1.1.35 | NZ_CP004387_1_2463094_2461097 or NZ_CP004387_1_2848754_2850901 | -
Lauroyl-CoA:acetyl-CoA C-acyltransferase | Acetyl-CoA + Lauroyl-CoA <=> CoA + 3-Oxotetradecanoyl-CoA | cytosol | 2.3.1.16 | - | -
(S)-3-Hydroxytetradecanoyl-CoA:NAD+ oxidoreductase | H+ + NADH + 3-Oxotetradecanoyl-CoA => NAD + (S)-3-Hydroxytetradecanoyl-CoA | cytosol | 1.1.1.35 | NZ_CP004387_1_2463094_2461097 or NZ_CP004387_1_2848754_2850901 | -
rxn07681 | Acetyl-CoA + OPC6-CoA <=> CoA + 3-Oxo-OPC8-CoA | cytosol | 2.3.1.16 | - | -
rxn07680 | NAD + 3-Hydroxy-OPC8-CoA <=> H+ + NADH + 3-Oxo-OPC8-CoA | cytosol | 1.1.1.35 | NZ_CP004387_1_2463094_2461097 or NZ_CP004387_1_2848754_2850901 | -
rxn07685 | Acetyl-CoA + OPC4-CoA <=> CoA + 3-Oxo-OPC6-CoA | cytosol | 2.3.1.16 | - | -
rxn07684 | NAD + 3-Hydroxy-OPC6-CoA <=> H+ + NADH + 3-Oxo-OPC6-CoA | cytosol | 1.1.1.35 | NZ_CP004387_1_2463094_2461097 or NZ_CP004387_1_2848754_2850901 | -
rxn07689 | Acetyl-CoA + (+)-7-Isojasmonic acid CoA <=> CoA + 3-Oxo-OPC4-CoA | cytosol | 2.3.1.16 | - | -
rxn07688 | NAD + 3-Hydroxy-OPC4-CoA <=> H+ + NADH + 3-Oxo-OPC4-CoA | cytosol | 1.1.1.35 | NZ_CP004387_1_2463094_2461097 or NZ_CP004387_1_2848754_2850901 | -
rxn07727 | Acetyl-CoA + (4Z,7Z,10Z,13Z,16Z,19Z)-Docosahexaenoyl-CoA <=> CoA + (6Z,9Z,12Z,15Z,18Z,21Z)-3-Oxotetracosahexa-6,9,12,15,18,21-enoyl-CoA | cytosol | 2.3.1.16 | - | -
rxn07743 | Acetyl-CoA + (4Z,7Z,10Z,13Z,16Z)-Docosapentaenoyl-CoA <=> CoA + (6Z,9Z,12Z,15Z,18Z)-3-Oxotetracosapenta-6,9,12,15,18-enoyl-CoA | cytosol | 2.3.1.16 | - | -
7-methyl-3-oxo-6-octenoyl-CoA:acetyl-CoA C-acyltransferase | CoA + 7-Methyl-3-oxo-6-octenoyl-CoA <=> Acetyl-CoA + 5-Methylhex-4-enoyl-CoA | cytosol | 2.3.1.16 | - | -
3-methylcrotonyl-CoA:acetyl-CoA C-acyltransferase | CoA + 5-Methyl-3-oxo-4-hexenoyl-CoA <=> H+ + Acetyl-CoA + Dimethylacryloyl-CoA | cytosol | 2.3.1.16 | - | -
4-Hydroxybenzoyl-CoA hydrolase | H2O + 4-Hydroxybenzoyl-CoA => 2 H+ + CoA + 4-Hydroxybenzoate | cytosol | 3.1.2.23 | - | -
4-Coumarate:CoA ligase (AMP-forming) | ATP + CoA + 4-Coumarate => PPi + H+ + AMP + 4-Coumaroyl-CoA | cytosol | 6.2.1.12 | - | -
Caffeate:CoA ligase (AMP-forming) | ATP + CoA + Caffeate => PPi + H+ + AMP + Caffeoyl-CoA | cytosol | 6.2.1.12 | - | -
(S)-3-Hydroxybutanoyl-CoA:NAD+ oxidoreductase | NAD + (S)-3-Hydroxybutyryl-CoA <=> H+ + NADH + Acetoacetyl-CoA | cytosol | 1.1.1.35 | NZ_CP004387_1_2463094_2461097 or NZ_CP004387_1_2848754_2850901 | -
Ferulate:CoA ligase (AMP-forming) | ATP + CoA + Ferulate => PPi + H+ + AMP + Feruloyl-CoA | cytosol | 6.2.1.34 | NZ_CP004387_1_1498127_1499629 or NZ_CP004387_1_2578865_2577330 | -
Sinapate:CoA ligase (AMP-forming) | ATP + CoA + Sinapate => PPi + H+ + AMP + Sinapoyl-CoA | cytosol | 6.2.1.12 | - | -
trans-Cinnamate:CoA ligase (AMP-forming) | ATP + CoA + (E)-Cinnamate => PPi + H+ + AMP + Cinnamoyl-CoA | cytosol | 6.2.1.12 | - | -
3alpha,7alpha,24-trihydroxy-5beta-cholestanoyl-CoA:NAD+ oxidoreductase | NAD + 3alpha,7alpha,24-Trihydroxy-5beta-cholestanoyl-CoA <=> H+ + NADH + 3alpha,7alpha-Dihydroxy-5beta-24-oxocholestanoyl-CoA | cytosol | 1.1.1.35 | NZ_CP004387_1_2463094_2461097 or NZ_CP004387_1_2848754_2850901 | -
acetyl-CoA C-acyltransferase, putative / 3-ketoacyl-CoA thiolase, putative | CoA + 3alpha,7alpha-Dihydroxy-5beta-24-oxocholestanoyl-CoA => Propionyl-CoA + Chenodeoxyglycocholoyl-CoA | cytosol | 2.3.1.16 | - | -
3alpha,7alpha,12alpha,24-tetrahydroxy-5beta-cholestanoyl-CoA:NAD+ oxidoreductase | NAD + 3alpha,7alpha,12alpha,24-Tetrahydroxy-5beta-cholestanoyl-CoA <=> H+ + NADH + 3alpha,7alpha,12alpha-Trihydroxy-5beta-24-oxocholestanoyl-CoA | cytosol | 1.1.1.35 | NZ_CP004387_1_2463094_2461097 or NZ_CP004387_1_2848754_2850901 | -
3alpha,7alpha,12alpha,24-tetrahydroxy-5beta-cholestanoyl-CoA:NAD+ oxidoreductase | NAD + (24R,25R)-3alpha,7alpha,12alpha,24-Tetrahydroxy-5beta-cholestan-26- oyl-CoA <=> H+ + NADH + 3alpha,7alpha,12alpha-Trihydroxy-5beta-24-oxocholestanoyl-CoA | cytosol | 1.1.1.35 | NZ_CP004387_1_2463094_2461097 or NZ_CP004387_1_2848754_2850901 | -
(3S)-3-Hydroxyacyl-CoA:NAD+ oxidoreductase | NAD + (Hydroxymethylphenyl)succinyl-CoA <=> H+ + NADH + Benzoylsuccinyl-CoA | cytosol | 1.1.1.35 | NZ_CP004387_1_2463094_2461097 or NZ_CP004387_1_2848754_2850901 | -
4-coumarate:CoA ligase (AMP-forming) | ATP + CoA + 5-Hydroxyferulate => PPi + AMP + 5-Hydroxyferuloyl-CoA | cytosol | 6.2.1.12 | - | -
(S)-3-hydroxyacyl-CoA:NAD+ oxidoreductase | H+ + NADH + 3-Oxoadipyl-CoA => NAD + (3S)-3-Hydroxyadipyl-CoA | cytosol | 1.1.1.35 | NZ_CP004387_1_2463094_2461097 or NZ_CP004387_1_2848754_2850901 | -
3-hydroxy-5-methylhex-4-enoyl-CoA:NAD+ oxidoreductase | NAD + 3-Hydroxy-5-methylhex-4-enoyl-CoA <=> H+ + NADH + 5-Methyl-3-oxo-4-hexenoyl-CoA | cytosol | 1.1.1.35 | NZ_CP004387_1_2463094_2461097 or NZ_CP004387_1_2848754_2850901 | -
3-hydroxyacyl-CoA dehydrogenase (3-oxooctadecanoyl-CoA) | NAD + (S)-3-Hydroxyoctadecanoyl-CoA => H+ + NADH + 3-Oxostearoyl-CoA | cytosol | 1.1.1.35 | NZ_CP004387_1_2463094_2461097 or NZ_CP004387_1_2848754_2850901 | -
3-ketoacyl-CoA thiolase | CoA + 3-Oxostearoyl-CoA => H+ + Acetyl-CoA + Palmitoyl-CoA | cytosol | 2.3.1.16 | - | -
3-Hydroxy-2-methylpropanoate:NAD+ oxidoreductase | NAD + (2R)-3-hydroxy-2-methylpropanoate <=> H+ + NADH + (2S)-2-methyl-3-oxopropanoate | cytosol | 1.1.1.35 | NZ_CP004387_1_2463094_2461097 or NZ_CP004387_1_2848754_2850901 or NZ_CP004387_1_2837937_2837059 | -

Genes: NZ_CP004387_1_2463094_2461097, NZ_CP004387_1_2848754_2850901, NZ_CP004387_1_1498127_1499629, NZ_CP004387_1_2578865_2577330, NZ_CP004387_1_2837937_2837059

Subsystem: 4-hydroxybenzoate biosynthesis III (plants)